One subsystem of CFT073 (PaulineGHG/aucomana), a genome-scale metabolic model of an organism or community that the file does not name: 6 reactions and 14 genes.

reaction | equation | compartment | EC | gene rule | PMID
Aconitate hydratase 2 | citrate <-> cis-aconitate + H2O | cytosol | - | (c0848) or (c1745) or (c0147) | -
cis-aconitate hydratase | cis-aconitate + H2O <-> D-threo-isocitrate | cytosol | - | (c0848) or (c1745) or (c0147) | -
Isocitrate lyase | D-threo-isocitrate <-> succinate + glyoxylate | cytosol | - | c4972 | -
Malate synthase G | glyoxylate + acetyl-CoA + H2O -> H+ + (S)-malate + CoA | cytosol | - | (c3705) or (c4971) | -
NAD-dependent malic enzyme | (S)-malate + NAD+ <-> oxaloacetate + NADH + H+ | cytosol | - | (c2751) or (c0885) or (c4396) or (c1912) or (c3991) | -
Citrate synthase | acetyl-CoA + H2O + oxaloacetate -> citrate + CoA + H+ | cytosol | - | (c0452) or (c0796) or (c0797) | -

Subsystem: glyoxylate cycle